Aminosugar metabolism in Porphyromonas asaccharolytica DSM 20707
Subsystem of AGORA 1.03 Porphyromonas asaccharolytica DSM 20707, a genome-scale metabolic model of Porphyromonas asaccharolytica DSM 20707. It holds 10 reactions and 8 genes.

reaction | equation | compartment | EC | gene rule | PMID
Phosphoacetylglucosamine Mutase | N-acetyl-D-glucosamine 6-phosphate(2-) <-> N-Acetyl-D-glucosamine 1-phosphate | cytosol | 5.4.2.3 | unknown gene | -
UDP-N-Acetylglucosamine Diphosphorylase | N-Acetyl-D-glucosamine 1-phosphate + H+ + UTP -> Diphosphate + UDP-N-acetyl-alpha-D-glucosamine(2-) | cytosol | 2.7.7.23 | unknown gene | -
UDP-N-Acetylglucosamine 4-Epimerase | UDP-N-acetyl-alpha-D-glucosamine(2-) <-> UDP-N-acetyl-D-galactosamine(2-) | cytosol | 5.1.3.2, 5.1.3.7 | g.3543.peg.734 or g.3543.peg.1589 | -
UDP-N-acetylglucosamine acyltransferase | (R)-3-Hydroxytetradecanoyl-[acyl-carrier protein] + UDP-N-acetyl-alpha-D-glucosamine(2-) <-> acyl carrier protein + UDP-3-O-(3-hydroxytetradecanoyl)-N-acetylglucosamine | cytosol | 2.3.1.129 | g.3543.peg.500 | -
UDP-N-acetylglucosamine 1-carboxyvinyltransferase (EC 2.5.1.7) | Phosphoenolpyruvate + UDP-N-acetyl-alpha-D-glucosamine(2-) <-> phosphate + UDP-N-acetyl-3-O-(1-carboxyvinyl)-D-glucosamine | cytosol | 2.5.1.7 | g.3543.peg.802 | -
Hexosaminidase | N,N-diacetylchitobiose + H2O <-> 2 N-acetyl-D-glucosamine | cytosol | 3.2.1.52 | g.3543.peg.1534 | -
N-Acetyl-D-glucosamine amidohydrolase | N-acetyl-D-glucosamine + H2O -> acetate + D-Glucosamine | cytosol | - | g.3543.peg.757 | -
CDPglucose 4,6-hydro-lyase | CDPglucose -> CDP-4-dehydro-6-deoxy-D-glucose + H2O | cytosol | - | g.3543.peg.1354 | -
Glucosamine-6-Phosphate Deaminase | D-Glucosamine 6-phosphate + H2O -> D-Fructose 6-phosphate + Ammonium | cytosol | 3.5.99.6 | g.3543.peg.632 | -
Glutamine-Fructose-6-Phosphate Transaminase | D-Fructose 6-phosphate + L-glutamine -> D-Glucosamine 6-phosphate + L-glutamate(1-) | cytosol | 2.6.1.16 | - | -